Transport, ABC system in an organism or community that the file does not name
Subsystem of SRR9220443.asm1 (Gibbons-Lab/2021_microbiome_course_data), a genome-scale metabolic model of an organism or community that the file does not name. It holds 5 reactions and 11 genes.
The model file names no subsystems; reactions are grouped by the subsystem or pathway that their identifiers have in BiGG, VMH, KEGG or MetaCyc, so a group may be only a fragment of its pathway.

1. GABA transport via ABC system  periplasm
   4-Aminobutanoate [periplasm] + ATP [cytosol] + H2O [cytosol] -> 4-Aminobutanoate [cytosol] + ADP [cytosol] + H+ [cytosol] + Phosphate [cytosol]
   Genes: k141_24_305

2. L Alaninylglutamate  LalaLglu  transport via ABC system  periplasm
   L-alanine-L-glutamate [periplasm] + ATP [cytosol] + H2O [cytosol] -> L-alanine-L-glutamate [cytosol] + ADP [cytosol] + H+ [cytosol] + Phosphate [cytosol]
   Genes: (k141_16_119 and k141_16_88 and k141_20_14 and k141_24_190) or (k141_0_62 and k141_16_119 and k141_16_88 and k141_20_14 and k141_24_190) or (k141_16_119 and k141_16_88 and k141_16_91 and k141_20_14 and k141_24_190)

3. Phenylacetaldehyde transport via ABC system  periplasm
   ATP [cytosol] + H2O [cytosol] + Phenylacetaldehyde [periplasm] -> ADP [cytosol] + H+ [cytosol] + Phenylacetaldehyde [cytosol] + Phosphate [cytosol]
   Genes: k141_8_14

4. Phenyl ethylamine transport via ABC system  periplasm
   ATP [cytosol] + H2O [cytosol] + Phenethylamine [periplasm] -> ADP [cytosol] + H+ [cytosol] + Phenethylamine [cytosol] + Phosphate [cytosol]
   Genes: k141_8_14

5. Urea transport via ABC system (periplasm)
   ATP [cytosol] + H2O [cytosol] + Urea [periplasm] -> ADP [cytosol] + H+ [cytosol] + Phosphate [cytosol] + Urea [cytosol]
   Genes: k141_24_28 and k141_24_29 and k141_24_31

Genes: k141_24_305, k141_16_119, k141_16_88, k141_20_14, k141_24_190, k141_0_62, k141_16_91, k141_8_14, k141_24_28, k141_24_29, k141_24_31